One subsystem of AGORA2 Helicobacter pylori Hp H 30, a genome-scale metabolic model of Helicobacter pylori Hp H 30, version 2.01: 52 reactions and 29 genes.
Reactions are grouped by the subsystem they have in other AGORA2 strains.

1. 2,3-Cyclic UMP 3-nucleotidohydrolase, EC 3.1.4.16
   2,3-cyclic UMP(1-) + H2O → 3-UMP(2-) + H+  (cytoplasm)
   Genes: AYS27_RS00905 or WP_000733539.1
   MetaNetX MNXR34

2. 2,3-Cyclic CMP 3-nucleotidohydrolase, EC 3.1.4.16
   2,3-Cyclic CMP + H2O → 3-cmp + H+  (cytoplasm)
   Genes: WP_000733539.1 or AYS27_RS00905
   MetaNetX MNXR35

3. 2,3-Cyclic AMP 3-nucleotidohydrolase, EC 3.1.4.16
   2,3-Cyclic AMP + H2O → 3-AMP(2-) + H+  (cytoplasm)
   Genes: AYS27_RS00905 or WP_000733539.1
   MetaNetX MNXR36

4. 2,3-Cyclic GMP 3-nucleotidohydrolase, EC 3.1.4.16
   2,3-Cyclic GMP + H2O → 3-GMP + H+  (cytoplasm)
   Genes: WP_000733539.1 or AYS27_RS00905
   MetaNetX MNXR37

5. Adenylate Kinase, EC 2.7.4.3
   AMP + ATP ⇌ 2 ADP  (cytoplasm)
   Genes: 992043.3.780_17.peg
   Rhea 12976; KEGG R00127; MetaNetX MNXR95450

6. adenylate kinase (Inorganic triphosphate), EC 2.7.4.3
   AMP + triphosphate(5-) ⇌ ADP + Diphosphate  (cytoplasm)
   Genes: WP_000811252.1 or AYS27_RS03725
   MetaNetX MNXR480

7. Adentylate Kinase (GTP), EC 2.7.4.10, 2.7.4.4
   AMP + GTP ⇌ ADP + GDP  (cytoplasm)
   Genes: 992043.3.780_17.peg
   MetaNetX MNXR95452

8. Adenosine Kinase, EC 2.7.1.20, 2.7.1.74
   Adenosine + ATP → ADP + AMP + H+  (cytoplasm)
   Genes: WP_000601334.1 or AYS27_RS04915
   Rhea 20827; KEGG R00185; MetaNetX MNXR95456

9. 3, 5-Bisphosphate Nucleotidase, EC 3.1.3.7, 3.1.3.97
   H2O + adenosine 3,5-bismonophosphate(4-) → AMP + phosphate  (cytoplasm)
   Rhea 10043; KEGG R00188; MetaNetX MNXR96321

10. Cytidylate Kinase (CMP), EC 2.7.4.14, 2.7.4.25
   ATP + CMP ⇌ ADP + CDP  (cytoplasm)
   Rhea 11603; KEGG R00512; MetaNetX MNXR97047

11. adenylate kinase (CTP)
   AMP + CTP ⇌ ADP + CDP  (cytoplasm)
   Genes: 992043.3.780_17.peg

12. Nucleoside-Diphosphate Kinase (ATP:CDP), EC 2.7.4.6
   ATP + CDP ⇌ ADP + CTP  (cytoplasm)
   Genes: AYS27_RS01330 or WP_000813752.1
   Rhea 25240; KEGG R00570; MetaNetX MNXR101936

13. dCTP deaminase, EC 3.5.4.13
   CTP + H2O + H+ → Ammonium + UTP  (cytoplasm)
   Genes: WP_000523105.1 or AYS27_RS02715
   MetaNetX MNXR82167

14. CTP Synthase (NH3), EC 6.3.4.2
   ATP + Ammonium + UTP → ADP + CTP + 2 H+ + phosphate  (cytoplasm)
   Genes: AYS27_RS02050
   Rhea 16600; KEGG R00571; MetaNetX MNXR96944

15. Nucleoside-Diphosphate Kinase (ATP:UDP), EC 2.7.4.6
   ATP + UDP ⇌ ADP + UTP  (cytoplasm)
   Genes: 992043.3.284_16.peg
   Rhea 25101; KEGG R00156; MetaNetX MNXR101935

16. Uridine triphosphate:AMP phosphotransferase, EC 2.7.4.10
   AMP + UTP ⇌ ADP + UDP  (cytoplasm)
   Genes: 992043.3.780_17.peg
   MetaNetX MNXR73615

17. Ribonucleoside-Diphosphate Reductase (CDP), EC 1.17.4.1
   CDP + Reduced thioredoxin → dCDP + H2O + Oxidized thioredoxin  (cytoplasm)
   Genes: AYS27_RS02675 or AYS27_RS04020
   KEGG R02024; MetaNetX MNXR104064

18. adenylate kinase (dCTP)
   AMP + dCTP ⇌ ADP + dCDP  (cytoplasm)
   Genes: 992043.3.780_17.peg

19. Nucleoside-Diphosphate Kinase (ATP:dCDP), EC 2.7.4.6
   ATP + dCDP ⇌ ADP + dCTP  (cytoplasm)
   Genes: AYS27_RS01330 or WP_000813752.1
   Rhea 27681; KEGG R02326; MetaNetX MNXR101939

20. dCTP deaminase, EC 3.5.4.13
   dCTP + H2O + H+ → dUTP + Ammonium  (cytoplasm)
   Genes: WP_000523105.1 or AYS27_RS02715
   Rhea 22683; KEGG R02325; MetaNetX MNXR97201

21. adenylate kinase (dUTP)
   AMP + dUTP ⇌ ADP + dUDP  (cytoplasm)
   Genes: 992043.3.780_17.peg

22. Nucleoside-Diphosphate Kinase (ATP:dUDP), EC 2.7.4.6
   ATP + dUDP ⇌ ADP + dUTP  (cytoplasm)
   Genes: AYS27_RS01330 or WP_000813752.1
   Rhea 28585; KEGG R02331; MetaNetX MNXR101938

23. ATP:dUMP Phosphotransferase, EC 3.2.1.18
   ATP + dUMP ⇌ ADP + dUDP  (cytoplasm)
   Genes: AYS27_RS01945 or WP_001058034.1 or WP_000289051.1
   MetaNetX MNXR70065

24. Deoxyguanylate Kinase (dGMP:ATP), EC 2.7.4.12, 2.7.4.13, 2.7.4.8
   ATP + dGMP ⇌ ADP + dGDP  (cytoplasm)
   Genes: WP_001058034.1 or AYS27_RS01945 or WP_001058034.1 or AYS27_RS01945
   Rhea 12700; KEGG R02090; MetaNetX MNXR97320

25. adenylate kinase (dGTP)
   AMP + dGTP ⇌ ADP + dGDP  (cytoplasm)
   Genes: 992043.3.780_17.peg

26. Nucleoside-Diphosphate Kinase (ATP:dGDP), EC 2.7.4.6
   ATP + dGDP ⇌ ADP + dGTP  (cytoplasm)
   Genes: AYS27_RS01330 or WP_000813752.1
   Rhea 27693; KEGG R01857; MetaNetX MNXR96118

27. Deoxyuridine Phosphorylase, EC 2.4.2.1, 2.4.2.2, 2.4.2.3, 2.4.2.4
   Deoxyuridine + phosphate ⇌ 2-Deoxy-D-ribose 1-phosphate + uracil  (cytoplasm)
   Genes: AYS27_RS06105 or WP_000187723.1 or WP_000923022.1 or WP_000725444.1
   Rhea 22827; KEGG R02484; MetaNetX MNXR97818

28. Nucleoside-Diphosphate Kinase (ATP:GDP), EC 2.7.4.6
   ATP + GDP ⇌ ADP + GTP  (cytoplasm)
   Genes: AYS27_RS01330 or WP_000813752.1
   Rhea 27689; KEGG R00330; MetaNetX MNXR96119

29. Nucleoside-Diphosphate Kinase (ATP:DIDP), EC 2.7.4.6
   ATP + dIDP ⇌ ADP + dITP(4-)  (cytoplasm)
   Genes: WP_000813752.1
   Rhea 30942; KEGG R03530; MetaNetX MNXR101934

30. Nucleoside-Diphosphate Kinase (ATP:IDP), EC 2.7.4.6
   ATP + IDP(3-) ⇌ ADP + ITP(3-)  (cytoplasm)
   Genes: AYS27_RS01330 or WP_000813752.1
   Rhea 30350; KEGG R00722; MetaNetX MNXR101941

31. ATP:nucleoside-phosphate phosphotransferase
   ATP + Nucleoside phosphate ⇌ ADP + Nucleoside diphosphate  (cytoplasm)
   Genes: WP_001058034.1 or AYS27_RS01945

32. guanosine-3,5-bis(diphosphate) 3-diphosphatase, EC 3.1.7.2
   H2O + Guanosine 3,5-bis(diphosphate) → GDP + Diphosphate  (cytoplasm)
   Genes: AYS27_RS04625
   MetaNetX MNXR69771

33. Purine-Nucleoside Phosphorylase (Adenosine), EC 2.4.2.1
   Adenosine + phosphate ⇌ Adenine + alpha-D-Ribose 1-phosphate  (cytoplasm)
   Genes: AYS27_RS06105 or WP_000725444.1 or WP_000923022.1 or WP_000187723.1
   Rhea 27645; KEGG R01561; MetaNetX MNXR103343

34. Purine-Nucleoside Phosphorylase (Xanthosine), EC 2.4.2.-, 2.4.2.1
   phosphate + xanthosine ⇌ alpha-D-Ribose 1-phosphate + Xanthine  (cytoplasm)
   Genes: AYS27_RS06105 or WP_000923022.1 or WP_000725444.1 or WP_000187723.1
   Rhea 27641; KEGG R02297; MetaNetX MNXR103349

35. Ribonucleoside-Diphosphate Reductase (ADP), EC 1.17.4.1
   ADP + Reduced thioredoxin → dADP + H2O + Oxidized thioredoxin  (cytoplasm)
   Genes: AYS27_RS02675 or AYS27_RS04020
   KEGG R02017; MetaNetX MNXR104060

36. adenylate kinase (dATP)
   AMP + dATP ⇌ ADP + dADP  (cytoplasm)
   Genes: 992043.3.780_17.peg

37. guanylate kinase (GMPdATP), EC 2.7.4.8
   dATP + GMP ⇌ dADP + GDP  (cytoplasm)
   Genes: WP_001058034.1 or AYS27_RS01945
   MetaNetX MNXR69139

38. Nucleoside-Diphosphate Kinase (ATP:dADP), EC 2.7.4.6
   ATP + dADP ⇌ ADP + dATP  (cytoplasm)
   Genes: AYS27_RS01330 or WP_000813752.1
   Rhea 27677; KEGG R01137; MetaNetX MNXR101940

39. ATP:AMP Phosphotransferase Ec:2.7.4.11
   ATP + dAMP(2-) ⇌ ADP + dADP  (cytoplasm)
   Genes: WP_000811252.1 or AYS27_RS03725
   MetaNetX MNXR68634

40. Ribonucleoside-Diphosphate Reductase (GDP), EC 1.17.4.1
   GDP + Reduced thioredoxin → dGDP + H2O + Oxidized thioredoxin  (cytoplasm)
   Genes: AYS27_RS02675 or AYS27_RS04020
   KEGG R02019; MetaNetX MNXR104062

41. Ribonucleoside-Diphosphate Reductase (UDP), EC 1.17.4.1
   Reduced thioredoxin + UDP → dUDP + H2O + Oxidized thioredoxin  (cytoplasm)
   Genes: AYS27_RS02675 or AYS27_RS04020
   KEGG R02018; MetaNetX MNXR104066

42. Sulfate Adenylyltransferase, EC 2.7.7.4
   ATP + H+ + sulfate → 5-adenylyl sulfate(2-) + Diphosphate  (cytoplasm)
   Genes: 992043.3.1014_11.peg
   KEGG R00529; MetaNetX MNXR104240

43. Thymidylate Synthase, EC 2.1.1.45
   dUMP + 5,10-Methylenetetrahydrofolate → 7,8-Dihydrofolate + dTMP  (cytoplasm)
   KEGG R02101; MetaNetX MNXR104889

44. DTMP Kinase, EC 2.7.4.12, 2.7.4.13, 2.7.4.9
   ATP + dTMP → ADP + dTDP  (cytoplasm)
   Genes: AYS27_RS07385 or WP_000289051.1
   Rhea 13520; KEGG R02094; MetaNetX MNXR97804

45. adenylate kinase (dTTP)
   AMP + dTTP ⇌ ADP + dTDP  (cytoplasm)
   Genes: 992043.3.780_17.peg

46. Nucleoside-Diphosphate Kinase (ATP:dTDP), EC 2.7.4.6
   ATP + dTDP ⇌ ADP + dTTP  (cytoplasm)
   Genes: AYS27_RS01330 or WP_000813752.1
   Rhea 27685; KEGG R02093; MetaNetX MNXR101937

47. UMP Kinase, EC 2.7.4.14, 2.7.4.22, 2.7.4.4
   ATP + UMP ⇌ ADP + UDP  (cytoplasm)
   Genes: AYS27_RS03725 or WP_000811252.1 or AYS27_RS01945 or WP_001058034.1
   KEGG R00158; MetaNetX MNXR105118

48. Adenylosuccinate Synthase, EC 6.3.4.4
   L-aspartate + GTP + IMP → N6-(1,2-Dicarboxyethyl)-AMP + GDP + 2 H+ + phosphate  (cytoplasm)
   Genes: 992043.3.344.peg
   Rhea 15756; KEGG R01135; MetaNetX MNXR95495

49. Guanylate Kinase (GMP:ATP), EC 2.7.4.8
   ATP + GMP ⇌ ADP + GDP  (cytoplasm)
   Genes: AYS27_RS01945 or WP_001058034.1 or AYS27_RS01945 or WP_001058034.1
   Rhea 20783; KEGG R00332; MetaNetX MNXR100144

50. GMP Reductase, EC 1.7.1.7
   GMP + 2 H+ + NADPH → IMP + NADP+ + Ammonium  (cytoplasm)
   Genes: 992043.3.1053.peg
   Rhea 17188; KEGG R01134; MetaNetX MNXR100382

51. IMP Dehydrogenase, EC 1.1.1.205
   H2O + IMP + NAD+ → H+ + NADH + Xanthosine 5-phosphate  (cytoplasm)
   Genes: 992043.3.604_19.peg
   Rhea 11711; KEGG R01130; MetaNetX MNXR100830

52. GMP Synthase, EC 6.3.5.2
   ATP + L-glutamine + H2O + Xanthosine 5-phosphate → AMP + L-glutamate + GMP + 2 H+ + Diphosphate  (cytoplasm)
   Genes: 992043.3.1030_17.peg
   Rhea 11683; KEGG R01231; MetaNetX MNXR100384

Subsystem: Nucleotide interconversion